Organism: Saccharomyces cerevisiae
Category: Metabolite Pathway / Metabolic

Description
The biosynthesis of cardiolipin (CL) begins in the endoplasmic reticulum. Glycerone phosphate interacts with an NADPH resulting in the release of NADP and glycerol 3-phosphate. Glycerol 3-phosphate reacts with glycerol-3-phosphate O-acyltransferase resulting in the release of 1-acyl-sn-glycerol 3-phosphate (lysophosphatidic acid or LysoPA). The resulting compound reacts with an acyl-CoA via lysophosphatidate acyltransferase, resulting in the release of a phosphatidic acid (PA or 1,2-diacyl-sn-glycerol 3-phosphate). Phosphatidic acid is transported to the mitochondrial outer membrane. Once in, it gets transported into the mitochondrial inner membrane. The phosphatidic acid reacts with cytidine triphosphate through a phosphatidate cytidyltransferase resulting in the release of a CDP-diacylglycerol (CDP-DG). The resulting compound reacts with a glycerol 3-phosphate through a CDP-diacylglycerol-glycerol-3-phosphate 3-phosphatidyltransferase resulting in the release of cytidine monophosphate and phosphatidylglycerophosphate (PGP). PGP reacts with phosphatidylglycerophosphatase GEP4 resulting in the release of phosphatidylglycerol (PG). PG reacts with a CDP-DG through a cardiolipin synthase resulting in the release of CL and cytidine monophosphate. Cardiolipin remodelling begins with the removal of an acyl chain to form 1-monolysocardiolipin (1-MLCL) via the lipase Cld1p. This is followed by the enzyme Taz1p transferring an acyl chain from a phospholipid (e.g. phosphatidylcholine) to reform cardiolipin.

Proteins
Glycerol-3-phosphate O-acyltransferase 2 (GPT2, P36148); Glycerol-3-phosphate O-acyltransferase 1 (SCT1, P32784); acyl-CoA:lyso-phospholipid acyltransferase (ALE1, Q08548); Probable 1-acyl-sn-glycerol-3-phosphate acyltransferase (SLC1, P33333); Lipase 4 (TGL4, P36165); Lysophosphatidic acid:oleoyl-CoA acyltransferase 1 (LOA1, Q06508); Lipase 5 (TGL5, Q12043); CDP-diacylglycerol--glycerol-3-phosphate 3-phosphatidyltransferase (PGS1, P25578); Phosphatidate cytidylyltransferase, mitochondrial (TAM41, P53230); Phosphatidylglycerophosphatase GEP4, mitochondrial (GEP4, P38812); Protein UPS1, mitochondrial (UPS1, Q05776); Mitochondrial distribution and morphology protein 34 (MDM34, P53083); Phosphatidate cytidylyltransferase (CDS1, P38221); Mitochondrial distribution and morphology protein 35 (MDM35, O60200); Maintenance of mitochondrial morphology protein 1 (MMM1, P41800); Mitochondrial distribution and morphology protein 10 (MDM10, P18409); Mitochondrial distribution and morphology protein 12 (MDM12, Q92328); Cardiolipin synthase (CMP-forming) (CRD1, Q07560); lipase Cldp1 (CENPK1137D_3078, N1P9W4); transacylase Taz1p (CENPK1137D_1833, N1NWI7)

Metabolites
(2E)-Hexadecenoyl-CoA; 1-MLCL(0:0/16:0/16:0/16:0); 1-palmitoylglycerol 3-phosphate; 2-MLCL(16:0/16:0/16:0/0:0); CDP-DG(14:0/16:1(9Z)); CDP-DG(18:1(9Z)/20:0); CL(14:0/16:1(9Z)/18:1(9Z)/20:0); Coenzyme A; Cytidine monophosphate; Cytidine triphosphate; Glycerol 3-phosphate; Glycerone phosphate; Hydrogen Ion; NADP; NADPH; PA(14:0/16:1(9Z)); PG(14:0/16:1(9Z)); PGP(14:0/16:1(9Z)); Palmityl-CoA; Phosphate; Pyrophosphate; Water

Reactions
1. Hydrogen Ion + Glycerone phosphate + NADPH => NADP + Glycerol 3-phosphate
2. (2E)-Hexadecenoyl-CoA + Glycerol 3-phosphate => Coenzyme A + 1-palmitoylglycerol 3-phosphate; catalyst: Glycerol-3-phosphate O-acyltransferase (GPT2, SCT1)
3. Palmityl-CoA + 1-palmitoylglycerol 3-phosphate => Coenzyme A + PA(14:0/16:1(9Z)); catalyst: oleoyl-CoA: lysophosphatidate acyltransferase (LOA1, ALE1, TGL4, SLC1, TGL5)
4. Transport: PA(14:0/16:1(9Z)) [Mitochondrial Outer Membrane] => PA(14:0/16:1(9Z)) [Inner Membrane]; transporter: Ups1/Mdm35p heterodimer (UPS1, MDM35)
5. Transport: PA(14:0/16:1(9Z)) [Endoplasmic Reticulum] => PA(14:0/16:1(9Z)) [Mitochondrial Outer Membrane]; transporter: ERMES COMPLEX (MMM1, MDM12, MDM10, MDM34)
6. Cytidine triphosphate + Hydrogen Ion + PA(14:0/16:1(9Z)) => CDP-DG(14:0/16:1(9Z)) + Pyrophosphate; catalyst: Phosphatidate cytidylyltransferase (CDS1, TAM41); EC 2.7.7.41
7. CDP-DG(14:0/16:1(9Z)) + Glycerol 3-phosphate => Cytidine monophosphate + PGP(14:0/16:1(9Z)) + Hydrogen Ion; catalyst: CDP-diacylglycerol--glycerol-3-phosphate 3-phosphatidyltransferase (PGS1); EC 2.7.8.5
8. Water + PGP(14:0/16:1(9Z)) => PG(14:0/16:1(9Z)) + Phosphate; catalyst: Phosphatidylglycerophosphatase GEP4, mitochondrial (GEP4); EC 3.1.3.27
9. CDP-DG(18:1(9Z)/20:0) + PG(14:0/16:1(9Z)) => Cytidine monophosphate + Hydrogen Ion + CL(14:0/16:1(9Z)/18:1(9Z)/20:0); catalyst: Cardiolipin synthase (CMP-forming) (CRD1); EC 2.7.8.41
10. CL(14:0/16:1(9Z)/18:1(9Z)/20:0) => CL(14:0/16:1(9Z)/18:1(9Z)/20:0) (the change is not specified)
11. CL(14:0/16:1(9Z)/18:1(9Z)/20:0) => 1-MLCL(0:0/16:0/16:0/16:0); catalyst: lipase Cldp1 (CENPK1137D_3078)
12. 1-MLCL(0:0/16:0/16:0/16:0) => 2-MLCL(16:0/16:0/16:0/0:0)
13. 2-MLCL(16:0/16:0/16:0/0:0) => 2-MLCL(16:0/16:0/16:0/0:0) (the change is not specified)
14. 2-MLCL(16:0/16:0/16:0/0:0) => CL(14:0/16:1(9Z)/18:1(9Z)/20:0); catalyst: transacylase Taz1p (CENPK1137D_1833)

References
PMID 8196651, PMID 7961476, PMID 15210723, PMID 7476212, PMID 8789261, PMID 9169874, PMID 11544256, PMID 8196765, PMID 24374639, PMID 7608137, PMID 1332308, PMID 8972579, PMID 8203164

Pathway: Cardiolipin Biosynthesis CL(14:0/16:1(9Z)/18:1(9Z)/20:0) (SMP0008347, PW009205)